One subsystem of Generated by homology with MetaCyc database (JunGeng/Microbiota-D3), a genome-scale metabolic model of an organism or community that the file does not name: 3 reactions and 2 genes.

reaction | equation | compartment | EC | gene rule | PMID
fumarase;fumarate hydratase;fumarase C;fumarase A;fumarase B | (S)-malate ⇌ fumarate + H2O | system | 4.2.1.2 | WP_005354579.1 | -
citrate hydro-lyase;citrate dehydratase;citrate hydro-lyase (cis-aconitate-forming);aconitase;aconitate hydratase;Cytoplasmic aconitate hydratase | citrate ⇌ cis-aconitate + H2O | system | - | WP_005353125.1 | -
D-threo-isocitrate hydro-lyase (cis-aconitate-forming);aconitate hydratase;aconitase | cis-aconitate + H2O ⇌ D-threo-isocitrate | system | - | WP_005353125.1 | -

Subsystem: TCA cycle II (plants and fungi)